Lysine metabolism in Escherichia coli O104 H4 str 11 4632 C5
Subsystem of AGORA2 Escherichia coli O104 H4 str 11 4632 C5, a genome-scale metabolic model of Escherichia coli O104 H4 str 11 4632 C5, version 2.01. It holds 21 reactions and 23 genes.

1. Lysine biosynthesis AAA pathway 2/AcetylCoA to Lysine
   N2-Acetyl-L-aminoadipyl-delta-phosphate + NADPH → N2-Acetyl-L-aminoadipate semialdehyde + NADP+ + phosphate  (cytosol)
   Genes: WP_001289162.1 or EUOG_RS22675 or WP_000799956.1

2. N2-(D-1-carboxylethyl)-L-lysine:NADP+ oxidoreductase (L-lysine-forming)
   H2O + Lysopine + NADP+ ⇌ H+ + L-lysine + NADPH + Pyruvate  (cytosol)
   Genes: WP_001295331.1 or EUOG_RS15265

3. Lysine 2,3-aminomutase (EC 5.4.3.2)
   L-lysine ⇌ (3S)-3,6-Diaminohexanoate  (cytosol)
   Genes: EUOG_RS18485

4. lysine decarboxylase, EC 4.1.1.18
   H+ + L-lysine → 1,5-Diaminopentane + CO2  (cytosol)
   Genes: (WP_000978647.1 or WP_001295380.1) or EUOG_RS18740 or EUOG_RS16315

5. Cadaverine aminotranferase
   1,5-Diaminopentane + 2-Oxoglutarate → L-glutamate + H2O + H+ + Piperideine  (cytosol)

6. 5-aminopentanoate:2-oxoglutarate aminotransferase, EC 2.6.1.48
   5-Aminopentanoate + 2-Oxoglutarate ⇌ L-glutamate + 5-Oxopentanoate  (cytosol)

7. succinyldiaminopimelate transaminase, EC 2.6.1.17
   2-Oxoglutarate + N-Succinyl-LL-2,6-diaminoheptanedioate ⇌ L-glutamate + N-Succinyl-2-L-amino-6-oxoheptanedioate  (cytosol)
   Genes: 1068621.3.452_8.peg

8. glutarate-semialdehyde:NAD+ oxidoreductase, EC 1.2.1.20
   H2O + NAD+ + 5-Oxopentanoate ⇌ Glutarate + 2 H+ + NADH  (cytosol)

9. glutaryl-CoA synthetase, EC 6.2.1.6
   ATP + CoA + Glutarate → ADP + glutaryl-CoA(5-) + phosphate  (cytosol)

10. Piperideine dehydrogenase, EC 1.5.1
   2 H2O + NAD+ + Piperideine → 5-Aminopentanoate + H+ + NADH  (cytosol)

11. Lysine racemase
   L-lysine ⇌ D-lysine  (cytosol)
   Genes: EUOG_RS20160 or EUOG_RS03930

12. D-2,6-Diaminohexanoic acid 5,6-aminomutase
   D-lysine ⇌ 2,5-Diaminohexanoate  (cytosol)
   Genes: WP_000045290.1

13. 4-hydroxy-tetrahydrodipicolinate synthase
   L-Aspartate 4-semialdehyde + Pyruvate ⇌ 4-hydroxy-tetrahydrodipicolinate + H2O + H+  (cytosol)
   Genes: 1068621.3.4661.peg

14. 4-hydroxy-tetrahydrodipicolinate reductase
   4-hydroxy-tetrahydrodipicolinate + H+ + NADH ⇌ H2O + NAD+ + 2,3,4,5-Tetrahydrodipicolinate  (cytosol)
   Genes: 1068621.3.1727.peg

15. tetrahydrodipicolinate succinylase, EC 2.3.1.117
   H2O + Succinyl-CoA + 2,3,4,5-Tetrahydrodipicolinate → CoA + N-Succinyl-2-L-amino-6-oxoheptanedioate  (cytosol)
   Genes: 1068621.3.1869.peg

16. N-acetyl-L,L-diaminopimelate deacetylase, EC 3.5.1.47
   H2O + N6-Acetyl-LL-2,6-diaminoheptanedioate ⇌ LL-2,6-Diaminoheptanedioate + Acetate  (cytosol)
   Genes: 1068621.3.1022_17.peg

17. diaminopimelate epimerase, EC 5.1.1.7
   LL-2,6-Diaminoheptanedioate ⇌ meso-2,6-Diaminoheptanedioate  (cytosol)
   Genes: WP_001160654.1 or EUOG_RS20335

18. diaminopimelate decarboxylase, EC 4.1.1.20
   meso-2,6-Diaminoheptanedioate + H+ → CO2 + L-lysine  (cytosol)
   Genes: 1068621.3.4329_21.peg

19. HMR 6975, EC 2.1.1.43
   S-Adenosyl-L-methionine + Peptidyl-L-lysine → Protein N6-Methyl-L-Lysine + S-Adenosyl-L-homocysteine  (cytosol)
   Genes: EUOG_RS04440

20. S-Adenosyl-L-Methionine:Cytochrome-C-L-Lysine N6-Methyltransferase, EC 2.1.1.43
   Protein N6-Methyl-L-Lysine + S-Adenosyl-L-methionine → Protein N6,N6-dimethyl-L-lysine + S-Adenosyl-L-homocysteine  (cytosol)
   Genes: EUOG_RS04440

21. succinyl-diaminopimelate desuccinylase, EC 3.5.1.18
   H2O + N-Succinyl-LL-2,6-diaminoheptanedioate → LL-2,6-Diaminoheptanedioate + Succinate  (cytosol)
   Genes: 1068621.3.4652.peg